# Metabolic pathways - Janibacter sp. YB324 (part 3 of 7)
KEGG pathway jay01100
Organism: Janibacter sp. YB324 (Prokaryotes > Bacteria > Actinomycetota > Janibacter)
The steps and any description are KEGG's general ones. This genome's genes are matched to them by orthology.
Only part of this genome's gene assignments is listed here.

Serine biosynthesis, glycerate-3P => serine (module M00020, complete in this genome):
2) 3-Phosphonooxypyruvate <=> O-Phospho-L-serine. O-Phospho-L-serine + 2-Oxoglutarate <=> 3-Phosphonooxypyruvate + L-Glutamate (R04173, EC 2.6.1.52). Catalysed by phosphoserine aminotransferase: H7A72_01935.
3) O-Phospho-L-serine <=> L-Serine. O-Phospho-L-serine + H2O <=> L-Serine + Orthophosphate (R00582, EC 3.1.3.3). Catalysed by phosphoserine phosphatase: serB (H7A72_08280).

C10-C20 isoprenoid biosynthesis, bacteria (module M00364, complete in this genome):
1) Dimethylallyl diphosphate + Isopentenyl diphosphate <=> Geranyl diphosphate. Dimethylallyl diphosphate + Isopentenyl diphosphate <=> Diphosphate + Geranyl diphosphate (R01658, EC 2.5.1.1). Catalysed by geranylgeranyl diphosphate synthase, type I: H7A72_06780; geranylgeranyl diphosphate synthase, type II: H7A72_10045.
2) Geranyl diphosphate + Isopentenyl diphosphate <=> trans,trans-Farnesyl diphosphate. Geranyl diphosphate + Isopentenyl diphosphate <=> Diphosphate + trans,trans-Farnesyl diphosphate (R02003, EC 2.5.1.10). Catalysed by geranylgeranyl diphosphate synthase, type I: H7A72_06780; geranylgeranyl diphosphate synthase, type II: H7A72_10045.
3) trans,trans-Farnesyl diphosphate + Isopentenyl diphosphate <=> Geranylgeranyl diphosphate. trans,trans-Farnesyl diphosphate + Isopentenyl diphosphate <=> Diphosphate + Geranylgeranyl diphosphate (R02061, EC 2.5.1.29). Catalysed by geranylgeranyl diphosphate synthase, type I: H7A72_06780; geranylgeranyl diphosphate synthase, type II: H7A72_10045.

Propanoyl-CoA metabolism, propanoyl-CoA => succinyl-CoA (module M00741, complete in this genome):
1) Propanoyl-CoA <=> (S)-Methylmalonyl-CoA. ATP + Propanoyl-CoA + HCO3- <=> ADP + Orthophosphate + (S)-Methylmalonyl-CoA (R01859, EC 6.4.1.3). Catalysed by acetyl-CoA/propionyl-CoA/long-chain acyl-CoA carboxylase, biotin carboxylase, biotin carboxyl carrier protein: H7A72_11665; acetyl-CoA/propionyl-CoA carboxylase carboxyl transferase subunit: H7A72_09445; propionyl-CoA/long-chain acyl-CoA carboxylase carboxyl transferase subunit: H7A72_11555.
2) (S)-Methylmalonyl-CoA <=> (R)-Methylmalonyl-CoA. (R)-Methylmalonyl-CoA <=> (S)-Methylmalonyl-CoA (R02765, EC 5.1.99.1). Catalysed by methylmalonyl-CoA/ethylmalonyl-CoA epimerase: mce (H7A72_04315).
3) (R)-Methylmalonyl-CoA <=> Succinyl-CoA (R00833, EC 5.4.99.2). Catalysed by methylmalonyl-CoA mutase: H7A72_02960, scpA (H7A72_02965).

Betaine biosynthesis, choline => betaine (module M00555, complete in this genome):
1) Choline <=> Betaine aldehyde. Choline + Acceptor <=> Betaine aldehyde + Reduced acceptor (R01025, EC 1.1.99.1). Catalysed by choline dehydrogenase: betA (H7A72_07805).
2) Betaine aldehyde <=> Betaine. Betaine aldehyde + NAD+ + H2O <=> Betaine + NADH + 2 H+ (R02565, EC 1.2.1.8). Catalysed by betaine-aldehyde dehydrogenase: H7A72_05065, H7A72_07810. Alternatively: Betaine aldehyde + NADP+ + H2O <=> Betaine + NADPH + 2 H+ (R02566, EC 1.2.1.8). Catalysed by betaine-aldehyde dehydrogenase: H7A72_05065, H7A72_07810.

Pyruvate oxidation, pyruvate => acetyl-CoA (module M00307, complete in this genome):
1) Pyruvate + Thiamin diphosphate => 2-(alpha-Hydroxyethyl)thiamine diphosphate. Pyruvate + Thiamin diphosphate <=> 2-(alpha-Hydroxyethyl)thiamine diphosphate + CO2 (R00014, EC 1.2.4.1, 2.2.1.6). Catalysed by pyruvate dehydrogenase E1 component: aceE (H7A72_09395); acetolactate synthase I/II/III large subunit: H7A72_04610; acetolactate synthase I/III small subunit: ilvN.
2) 2-(alpha-Hydroxyethyl)thiamine diphosphate + Enzyme N6-(lipoyl)lysine <=> [Dihydrolipoyllysine-residue acetyltransferase] S-acetyldihydrolipoyllysine + Thiamin diphosphate (R03270, EC 1.2.4.1). Catalysed by pyruvate dehydrogenase E1 component: aceE.
3) [Dihydrolipoyllysine-residue acetyltransferase] S-acetyldihydrolipoyllysine => Acetyl-CoA + Enzyme N6-(dihydrolipoyl)lysine. Acetyl-CoA + Enzyme N6-(dihydrolipoyl)lysine <=> CoA + [Dihydrolipoyllysine-residue acetyltransferase] S-acetyldihydrolipoyllysine (R02569, EC 2.3.1.12). Catalysed by pyruvate dehydrogenase E2 component (dihydrolipoyllysine-residue acetyltransferase): sucB (H7A72_06510).
- Alternative to steps 1-3: Pyruvate <=> Acetyl-CoA. Pyruvate + CoA + NAD+ <=> Acetyl-CoA + CO2 + NADH + H+ (R00209, EC 1.2.1.104). Catalysed by pyruvate dehydrogenase E1 component: aceE; dihydrolipoyl dehydrogenase: lpdA; pyruvate dehydrogenase E2 component (dihydrolipoyllysine-residue acetyltransferase): sucB. Alternatively: 2 Reduced ferredoxin + Acetyl-CoA + CO2 + 2 H+ <=> 2 Oxidized ferredoxin + Pyruvate + CoA (R01196, EC 1.2.7.11). Catalysed by 2-oxoglutarate/2-oxoacid ferredoxin oxidoreductase subunit alpha: H7A72_02435; 2-oxoglutarate/2-oxoacid ferredoxin oxidoreductase subunit beta: H7A72_02430.
4) Enzyme N6-(dihydrolipoyl)lysine <=> Enzyme N6-(lipoyl)lysine. Reaction R07618 (lpdA), as in step 3 of module M00011.

Arginine biosynthesis, ornithine => arginine (module M00844, complete in this genome):
1) Carbamoyl phosphate + L-Ornithine <=> L-Citrulline. Carbamoyl phosphate + L-Ornithine <=> Orthophosphate + L-Citrulline (R01398, EC 2.1.3.3). Catalysed by ornithine carbamoyltransferase: argF (H7A72_09155).
2) L-Citrulline + L-Aspartate <=> N-(L-Arginino)succinate. ATP + L-Citrulline + L-Aspartate <=> AMP + Diphosphate + N-(L-Arginino)succinate (R01954, EC 6.3.4.5). Catalysed by argininosuccinate synthase: argG (H7A72_09415).
3) N-(L-Arginino)succinate <=> L-Arginine + Fumarate. N-(L-Arginino)succinate <=> Fumarate + L-Arginine (R01086, EC 4.3.2.1). Catalysed by argininosuccinate lyase: argH (H7A72_09145).

GDP-Man biosynthesis, Fru-6P => GDP-Man (module M01000, complete in this genome):
1) D-Fructose 6-phosphate <=> D-Mannose 6-phosphate. D-Mannose 6-phosphate <=> D-Fructose 6-phosphate (R00772, EC 5.3.1.8). Catalysed by mannose-6-phosphate isomerase: H7A72_01485.
2) D-Mannose 6-phosphate <=> D-Mannose 1-phosphate (R01818, EC 5.4.2.8). Catalysed by phosphomannomutase: H7A72_11385, H7A72_11690.
3) D-Mannose 1-phosphate <=> GDP-mannose. GTP + D-Mannose 1-phosphate <=> Diphosphate + GDP-mannose (R00885, EC 2.7.7.13). Catalysed by mannose-1-phosphate guanylyltransferase: H7A72_08665; mannose-1-phosphate guanylyltransferase: H7A72_11760.

Cysteine biosynthesis, serine => cysteine (module M00021, complete in this genome):
1) L-Serine <=> O-Acetyl-L-serine. L-Serine + Acetyl-CoA <=> O-Acetyl-L-serine + CoA (R00586, EC 2.3.1.30). Catalysed by serine O-acetyltransferase: cysE (H7A72_14125).
2) O-Acetyl-L-serine + Hydrogen sulfide <=> L-Cysteine. O-Acetyl-L-serine + Hydrogen sulfide <=> L-Cysteine + Acetate (R00897, EC 2.5.1.47). Catalysed by cysteine synthase: cysK (H7A72_14130).

Proline degradation, proline => glutamate (module M00970, complete in this genome):
1) L-Proline <=> (S)-1-Pyrroline-5-carboxylate. L-Proline + Quinone <=> (S)-1-Pyrroline-5-carboxylate + Hydroquinone (R01253, EC 1.5.5.2). Catalysed by proline dehydrogenase: H7A72_12920; RHH-type transcriptional regulator, proline utilization regulon repressor / proline dehydrogenase / delta 1-pyrroline-5-carboxylate dehydrogenase: H7A72_04655.
2) (S)-1-Pyrroline-5-carboxylate <=> L-Glutamate 5-semialdehyde. L-Glutamate 5-semialdehyde <=> (S)-1-Pyrroline-5-carboxylate + H2O (R03314). Non-enzymatic.
3) L-Glutamate 5-semialdehyde <=> L-Glutamate. L-Glutamate 5-semialdehyde + NADP+ + H2O <=> L-Glutamate + NADPH + H+ (R13148, EC 1.2.1.88). Catalysed by RHH-type transcriptional regulator, proline utilization regulon repressor / proline dehydrogenase / delta 1-pyrroline-5-carboxylate dehydrogenase: H7A72_04655.

Tetrahydrofolate biosynthesis, GTP => THF (module M00126, partly present):
1) GTP <=> Formamidopyrimidine nucleoside triphosphate. GTP + H2O <=> Formamidopyrimidine nucleoside triphosphate (R00428, EC 3.5.4.16). Catalysed by GTP cyclohydrolase IA: folE (H7A72_13230).
2) Formamidopyrimidine nucleoside triphosphate <=> 2,5-Diaminopyrimidine nucleoside triphosphate. Formamidopyrimidine nucleoside triphosphate + H2O <=> 2,5-Diaminopyrimidine nucleoside triphosphate + Formate (R05046, EC 3.5.4.16). Catalysed by GTP cyclohydrolase IA: folE.
3) 2,5-Diaminopyrimidine nucleoside triphosphate <=> 2,5-Diamino-6-(5'-triphosphoryl-3',4'-trihydroxy-2'-oxopentyl)-amino-4-oxopyrimidine (R05048, EC 3.5.4.16). Catalysed by GTP cyclohydrolase IA: folE.
4) 2,5-Diamino-6-(5'-triphosphoryl-3',4'-trihydroxy-2'-oxopentyl)-amino-4-oxopyrimidine <=> 7,8-Dihydroneopterin 3'-triphosphate. 7,8-Dihydroneopterin 3'-triphosphate + H2O <=> 2,5-Diamino-6-(5'-triphosphoryl-3',4'-trihydroxy-2'-oxopentyl)-amino-4-oxopyrimidine (R04639, EC 3.5.4.16). Catalysed by GTP cyclohydrolase IA: folE.
5) 7,8-Dihydroneopterin 3'-triphosphate <=> Dihydroneopterin phosphate. Reaction R04638.
6) Dihydroneopterin phosphate <=> 7,8-Dihydroneopterin. Reaction R04621.
- Alternative to steps 5-6: 7,8-Dihydroneopterin 3'-triphosphate <=> 7,8-Dihydroneopterin. 7,8-Dihydroneopterin 3'-triphosphate + 3 H2O <=> 7,8-Dihydroneopterin + 3 Orthophosphate (R04620, EC 3.1.3.1). Catalysed by alkaline phosphatase D: H7A72_09825, H7A72_14370.
7) 7,8-Dihydroneopterin <=> 6-(Hydroxymethyl)-7,8-dihydropterin. 7,8-Dihydroneopterin <=> Glycolaldehyde + 6-(Hydroxymethyl)-7,8-dihydropterin (R03504, EC 4.1.2.25). Catalysed by dihydroneopterin aldolase / 2-amino-4-hydroxy-6-hydroxymethyldihydropteridine diphosphokinase: folK (H7A72_13220).
8) 6-(Hydroxymethyl)-7,8-dihydropterin <=> 6-Hydroxymethyl-7,8-dihydropterin diphosphate. ATP + 6-(Hydroxymethyl)-7,8-dihydropterin <=> AMP + 6-Hydroxymethyl-7,8-dihydropterin diphosphate (R03503, EC 2.7.6.3). Catalysed by dihydroneopterin aldolase / 2-amino-4-hydroxy-6-hydroxymethyldihydropteridine diphosphokinase: folK.
9) From the product of step 7: 6-(Hydroxymethyl)-7,8-dihydropterin <=> Dihydropteroate. 6-(Hydroxymethyl)-7,8-dihydropterin + 4-Aminobenzoate <=> Dihydropteroate + H2O (R03066, EC 2.5.1.15). Catalysed by dihydropteroate synthase: folP (H7A72_01675), folP (H7A72_13225).
10) From the product of step 8: 6-Hydroxymethyl-7,8-dihydropterin diphosphate <=> Dihydropteroate. 6-Hydroxymethyl-7,8-dihydropterin diphosphate + 4-Aminobenzoate <=> Diphosphate + Dihydropteroate (R03067, EC 2.5.1.15). Catalysed by dihydropteroate synthase: folP.
11) Dihydropteroate <=> Dihydrofolate. ATP + Dihydropteroate + L-Glutamate <=> ADP + Orthophosphate + Dihydrofolate (R02237, EC 6.3.2.12, 6.3.2.17). Catalysed by dihydrofolate synthase / folylpolyglutamate synthase: H7A72_10355.
12) Dihydrofolate <=> Tetrahydrofolate. Tetrahydrofolate + NAD+ <=> Dihydrofolate + NADH + H+ (R00936, EC 1.5.1.3). Catalysed by dihydrofolate reductase: H7A72_10235. Alternatively: Tetrahydrofolate + NADP+ <=> Dihydrofolate + NADPH + H+ (R00939, EC 1.5.1.3). Catalysed by dihydrofolate reductase: H7A72_10235.

Reductive citrate cycle (Arnon-Buchanan cycle) (module M00173, partly present):
1) Acetyl-CoA <=> Pyruvate. Reaction R01196 (H7A72_02435, H7A72_02430), as in the alternative to steps 1-3 of module M00307.
2) Pyruvate <=> Phosphoenolpyruvate. ATP + Pyruvate + Orthophosphate <=> AMP + Phosphoenolpyruvate + Diphosphate (R00206, EC 2.7.9.1). Catalysed by pyruvate, orthophosphate dikinase: H7A72_15110.
3) Phosphoenolpyruvate <=> Oxaloacetate. Reaction R00345.
- Alternative to steps 2-3: Pyruvate <=> Oxaloacetate. ATP + Pyruvate + HCO3- <=> ADP + Orthophosphate + Oxaloacetate (R00344, EC 6.4.1.1). Catalysed by pyruvate carboxylase: H7A72_09565.
4) Oxaloacetate <=> (S)-Malate. Reaction R00342 (H7A72_12015), as in step 7 of module M00011.
5) (S)-Malate <=> Fumarate. Reaction R01082 (fumC), as in step 6 of module M00011.
6) Fumarate <=> Succinate. Reaction R02164 (H7A72_12820, H7A72_12815), as in step 5 of module M00011.
7) Succinate <=> Succinyl-CoA. Reaction R00405 (sucD, sucC), as in step 4 of module M00011.
8) Succinyl-CoA <=> 2-Oxoglutarate. Reaction R01197 (H7A72_02435, H7A72_02430), as in the alternative to steps 1-2 of module M00011.
9) 2-Oxoglutarate <=> Isocitrate. Reaction R00267 (H7A72_11885), as in step 3 of module M00010.
10) Isocitrate <=> cis-Aconitate. Reaction R01900 (H7A72_06920), as in step 2 of module M00010.
11) cis-Aconitate <=> Citrate. Reaction R01325 (H7A72_06920), as in step 2 of module M00010.
12) Citrate <=> (3S)-Citryl-CoA. Reaction R01322.
13) (3S)-Citryl-CoA <=> Oxaloacetate + Acetyl-CoA. Reaction R00354.

Cobalamin biosynthesis, aerobic, uroporphyrinogen III => precorrin 2 => cobyrinate a,c-diamide (module M00925, partly present):
1) Uroporphyrinogen III <=> Precorrin 2. 2 S-Adenosyl-L-methionine + Uroporphyrinogen III <=> 2 S-Adenosyl-L-homocysteine + Precorrin 2 (R03194, EC 2.1.1.107). Catalysed by uroporphyrin-III C-methyltransferase: cobA (H7A72_05245); uroporphyrinogen III methyltransferase / synthase: H7A72_12850.
2) Precorrin 2 <=> Precorrin 3A. S-Adenosyl-L-methionine + Precorrin 2 <=> S-Adenosyl-L-homocysteine + Precorrin 3A + H+ (R03948, EC 2.1.1.130). Catalysed by precorrin-2 C20-methyltransferase / precorrin-3B C17-methyltransferase: H7A72_05315.
3) Precorrin 3A <=> Precorrin 3B. Precorrin 3A + Oxygen + NADH + H+ <=> Precorrin 3B + NAD+ + H2O (R05217, EC 1.14.13.83). Catalysed by precorrin-3B synthase: H7A72_05325.
4) Precorrin 3B <=> Precorrin 4. S-Adenosyl-L-methionine + Precorrin 3B <=> S-Adenosyl-L-homocysteine + Precorrin 4 (R05180, EC 2.1.1.131). Catalysed by precorrin-2 C20-methyltransferase / precorrin-3B C17-methyltransferase: H7A72_05315.
5) Precorrin 4 <=> Precorrin 5. S-Adenosyl-L-methionine + Precorrin 4 <=> S-Adenosyl-L-homocysteine + Precorrin 5 (R05181, EC 2.1.1.133). Catalysed by precorrin-4/cobalt-precorrin-4 C11-methyltransferase: cobM (H7A72_05270).
6) Precorrin 5 <=> Precorrin 6X. Precorrin 6X + Acetate + S-Adenosyl-L-homocysteine <=> Precorrin 5 + S-Adenosyl-L-methionine + H2O (R05219, EC 2.1.1.152). Catalysed by precorrin-6A synthase: H7A72_05340.
7) Precorrin 6X <=> Precorrin 6Y. Precorrin 6Y + NADP+ <=> Precorrin 6X + NADPH + H+ (R05150, EC 1.3.1.54). Catalysed by precorrin-6A/cobalt-precorrin-6A reductase: H7A72_05225.
8) Precorrin 6Y <=> Precorrin 8X. 2 S-Adenosyl-L-methionine + Precorrin 6Y <=> 2 S-Adenosyl-L-homocysteine + Precorrin 8X + CO2 (R05149, EC 2.1.1.132). Catalysed by precorrin-6B C5,15-methyltransferase / cobalt-precorrin-6B C5,C15-methyltransferase: cbiE (H7A72_05265).
9) Precorrin 8X <=> Hydrogenobyrinate (R05177, EC 5.4.99.61). Catalysed by precorrin-8X/cobalt-precorrin-8 methylmutase: H7A72_05320.
10) Hydrogenobyrinate <=> Hydrogenobyrinate a,c diamide. Hydrogenobyrinate + 2 L-Glutamine + 2 ATP + 2 H2O <=> Hydrogenobyrinate a,c diamide + 2 Orthophosphate + 2 L-Glutamate + 2 ADP (R05224, EC 6.3.5.9). Catalysed by cobyrinic acid a,c-diamide synthase: H7A72_05250.
11) Hydrogenobyrinate a,c diamide <=> Cob(II)yrinate a,c diamide. Hydrogenobyrinate a,c diamide + Cobalt ion + ATP + H2O <=> Cob(II)yrinate a,c diamide + Orthophosphate + ADP + H+ (R05227, EC 6.6.1.2). Catalysed by cobaltochelatase CobN: cobN (H7A72_05330).

Ethylmalonyl pathway (module M00373, partly present):
1) Acetyl-CoA <=> Acetoacetyl-CoA. Reaction R00238 (H7A72_00320, H7A72_00625, H7A72_02640, H7A72_04325, H7A72_06365, H7A72_11205, H7A72_07000), as in step 28 of module M00087.
2) Acetoacetyl-CoA <=> (R)-3-Hydroxybutanoyl-CoA. Reaction R01977.
3) (R)-3-Hydroxybutanoyl-CoA <=> Crotonoyl-CoA. Reaction R03027.
4) Crotonoyl-CoA <=> (2S)-Ethylmalonyl-CoA. Reaction R09291.
5) (2S)-Ethylmalonyl-CoA <=> (2R)-Ethylmalonyl-CoA (R09979, EC 5.1.99.1). Catalysed by methylmalonyl-CoA/ethylmalonyl-CoA epimerase: mce.
6) (2R)-Ethylmalonyl-CoA <=> (2S)-Methylsuccinyl-CoA (R09292, EC 5.4.99.63). Catalysed by ethylmalonyl-CoA mutase: H7A72_04265.
7) (2S)-Methylsuccinyl-CoA <=> 2-Methylfumaryl-CoA. Reaction R09293.
8) 2-Methylfumaryl-CoA <=> L-erythro-3-Methylmalyl-CoA. L-erythro-3-Methylmalyl-CoA <=> 2-Methylfumaryl-CoA + H2O (R05076, EC 4.2.1.148). Catalysed by 2-methylfumaryl-CoA hydratase: H7A72_03565.
9) L-erythro-3-Methylmalyl-CoA <=> Propanoyl-CoA + Glyoxylate. Propanoyl-CoA + Glyoxylate <=> L-erythro-3-Methylmalyl-CoA (R00934, EC 4.1.3.24). Catalysed by malyl-CoA/(S)-citramalyl-CoA lyase: H7A72_03525.
10) Glyoxylate <=> L-Malyl-CoA. L-Malyl-CoA <=> Acetyl-CoA + Glyoxylate (R00473, EC 4.1.3.24). Catalysed by malyl-CoA/(S)-citramalyl-CoA lyase: H7A72_03525.
11) L-Malyl-CoA <=> (S)-Malate. Reaction R10612.
12) From the product of step 9: Propanoyl-CoA <=> (S)-Methylmalonyl-CoA. Reaction R01859 (H7A72_11665, H7A72_09445, H7A72_11555), as in step 1 of module M00741.
13) (S)-Methylmalonyl-CoA <=> (R)-Methylmalonyl-CoA. Reaction R02765 (mce), as in step 2 of module M00741.
14) (R)-Methylmalonyl-CoA <=> Succinyl-CoA. Reaction R00833 (H7A72_02960, scpA), as in step 3 of module M00741.

Heme biosynthesis, plants and bacteria, glutamate => heme (module M00121, partly present):
1) L-Glutamate <=> L-Glutamyl-tRNA(Glu). tRNA(Glu) + L-Glutamate + ATP <=> L-Glutamyl-tRNA(Glu) + Diphosphate + AMP (R05578, EC 6.1.1.17). Catalysed by glutamyl-tRNA synthetase: H7A72_04690.
2) L-Glutamyl-tRNA(Glu) <=> (S)-4-Amino-5-oxopentanoate. Reaction R04109 (H7A72_12860), as in step 1 of module M00926.
3) (S)-4-Amino-5-oxopentanoate <=> 5-Aminolevulinate. Reaction R02272 (hemL), as in step 2 of module M00926.
4) 5-Aminolevulinate <=> Porphobilinogen. Reaction R00036 (hemB), as in step 3 of module M00926.
5) Porphobilinogen <=> Hydroxymethylbilane. Reaction R00084 (hemC), as in step 4 of module M00926.
6) Hydroxymethylbilane <=> Uroporphyrinogen III. Reaction R03165 (H7A72_10880, H7A72_10895, H7A72_12850), as in step 5 of module M00926.
7) Uroporphyrinogen III <=> Coproporphyrinogen III. Reaction R03197 (hemE), as in step 6 of module M00926.
8) Coproporphyrinogen III <=> Protoporphyrinogen IX. Reaction R03220 or R06895.
9) Protoporphyrinogen IX <=> Protoporphyrin. Protoporphyrinogen IX + 3 Oxygen <=> Protoporphyrin + 3 Hydrogen peroxide (R03222, EC 1.3.3.4). Catalysed by protoporphyrinogen/coproporphyrinogen III oxidase: hemG.
10) Protoporphyrin <=> Heme. Protoporphyrin + Fe2+ <=> Heme + 2 H+ (R00310, EC 4.98.1.1). Catalysed by protoporphyrin/coproporphyrin ferrochelatase: H7A72_06865.

Riboflavin biosynthesis, plants and bacteria, GTP => riboflavin/FMN/FAD (module M00125, partly present):
1) GTP <=> 2,5-Diamino-6-(5-phospho-D-ribosylamino)pyrimidin-4(3H)-one. GTP + 4 H2O <=> Formate + 2,5-Diamino-6-(5-phospho-D-ribosylamino)pyrimidin-4(3H)-one + 2 Orthophosphate (R00425, EC 3.5.4.25). Catalysed by 3,4-dihydroxy 2-butanone 4-phosphate synthase / GTP cyclohydrolase II: H7A72_12075.
2) 2,5-Diamino-6-(5-phospho-D-ribosylamino)pyrimidin-4(3H)-one <=> 5-Amino-6-(5'-phosphoribosylamino)uracil. 2,5-Diamino-6-(5-phospho-D-ribosylamino)pyrimidin-4(3H)-one + H2O <=> 5-Amino-6-(5'-phosphoribosylamino)uracil + Ammonia (R03459, EC 3.5.4.26). Catalysed by diaminohydroxyphosphoribosylaminopyrimidine deaminase / 5-amino-6-(5-phosphoribosylamino)uracil reductase: ribD (H7A72_12085).
3) 5-Amino-6-(5'-phosphoribosylamino)uracil <=> 5-Amino-6-(5'-phospho-D-ribitylamino)uracil. 5-Amino-6-(5'-phospho-D-ribitylamino)uracil + NADP+ <=> 5-Amino-6-(5'-phosphoribosylamino)uracil + NADPH + H+ (R03458, EC 1.1.1.193). Catalysed by diaminohydroxyphosphoribosylaminopyrimidine deaminase / 5-amino-6-(5-phosphoribosylamino)uracil reductase: ribD.
4) 5-Amino-6-(5'-phospho-D-ribitylamino)uracil <=> 5-Amino-6-(1-D-ribitylamino)uracil. Reaction R07280.
5) New starting compound: D-Ribulose 5-phosphate <=> L-3,4-Dihydroxybutan-2-one 4-phosphate. D-Ribulose 5-phosphate <=> L-3,4-Dihydroxybutan-2-one 4-phosphate + Formate (R07281, EC 4.1.99.12). Catalysed by 3,4-dihydroxy 2-butanone 4-phosphate synthase / GTP cyclohydrolase II: H7A72_12075.
6) 5-Amino-6-(1-D-ribitylamino)uracil + L-3,4-Dihydroxybutan-2-one 4-phosphate <=> 6,7-Dimethyl-8-(D-ribityl)lumazine. 5-Amino-6-(1-D-ribitylamino)uracil + L-3,4-Dihydroxybutan-2-one 4-phosphate <=> 6,7-Dimethyl-8-(D-ribityl)lumazine + 2 H2O + Orthophosphate (R04457, EC 2.5.1.78). Catalysed by 6,7-dimethyl-8-ribityllumazine synthase: H7A72_12070.
7) 6,7-Dimethyl-8-(D-ribityl)lumazine <=> Riboflavin. 2 6,7-Dimethyl-8-(D-ribityl)lumazine <=> Riboflavin + 5-Amino-6-(1-D-ribitylamino)uracil (R00066, EC 2.5.1.9). Catalysed by riboflavin synthase: H7A72_12080.
8) Riboflavin <=> FMN. ATP + Riboflavin <=> ADP + FMN (R00549, EC 2.7.1.26). Catalysed by riboflavin kinase / FMN adenylyltransferase: H7A72_05415.
9) FMN <=> FAD. ATP + FMN <=> Diphosphate + FAD (R00161, EC 2.7.7.2). Catalysed by riboflavin kinase / FMN adenylyltransferase: H7A72_05415.

Deoxyribonucleotide biosynthesis, ADP/GDP/CDP/UDP => dATP/dGTP/dCTP/dUTP (module M00053, partly present):
1) ADP <=> dADP. dADP + Thioredoxin disulfide + H2O <=> Thioredoxin + ADP (R02017, EC 1.17.4.1). Catalysed by ribonucleoside-diphosphate reductase alpha chain: H7A72_05605.
2) dADP <=> dATP. ATP + dADP <=> ADP + dATP (R01137, EC 2.7.4.6). Catalysed by nucleoside-diphosphate kinase: ndk.
3) New starting compound: GDP <=> dGDP. dGDP + Thioredoxin disulfide + H2O <=> GDP + Thioredoxin (R02019, EC 1.17.4.1). Catalysed by ribonucleoside-diphosphate reductase alpha chain: H7A72_05605.
4) dGDP <=> dGTP. ATP + dGDP <=> ADP + dGTP (R01857, EC 2.7.4.6). Catalysed by nucleoside-diphosphate kinase: ndk.
5) New starting compound: CDP <=> dCDP. dCDP + Thioredoxin disulfide + H2O <=> Thioredoxin + CDP (R02024, EC 1.17.4.1). Catalysed by ribonucleoside-diphosphate reductase alpha chain: H7A72_05605.
6) dCDP <=> dCTP. ATP + dCDP <=> ADP + dCTP (R02326, EC 2.7.4.6). Catalysed by nucleoside-diphosphate kinase: ndk.
7) New starting compound: UDP <=> dUDP. dUDP + Thioredoxin disulfide + H2O <=> Thioredoxin + UDP (R02018, EC 1.17.4.1). Catalysed by ribonucleoside-diphosphate reductase alpha chain: H7A72_05605.
8) dUDP <=> dUTP. ATP + dUDP <=> ADP + dUTP (R02331, EC 2.7.4.6). Catalysed by nucleoside-diphosphate kinase: ndk.

Leucine degradation, leucine => acetoacetate + acetyl-CoA (module M00036, partly present):
1) L-Leucine <=> 4-Methyl-2-oxopentanoate. L-Leucine + 2-Oxoglutarate <=> 4-Methyl-2-oxopentanoate + L-Glutamate (R01090, EC 2.6.1.42). Catalysed by branched-chain amino acid aminotransferase: H7A72_04640, H7A72_07130.
2) 4-Methyl-2-oxopentanoate + Enzyme N6-(lipoyl)lysine => [Dihydrolipoyllysine-residue (2-methylpropanoyl)transferase] S-(3-methylbutanoyl)dihydrolipoyllysine. 4-Methyl-2-oxopentanoate + Thiamin diphosphate <=> 3-Methyl-1-hydroxybutyl-ThPP + CO2 (R07601, EC 1.2.4.4). Catalysed by 2-oxoisovalerate dehydrogenase E1 component subunit alpha: pdhA (H7A72_14310); 2-oxoisovalerate dehydrogenase E1 component subunit beta: H7A72_14305. Then: 3-Methyl-1-hydroxybutyl-ThPP + Enzyme N6-(lipoyl)lysine <=> [Dihydrolipoyllysine-residue (2-methylpropanoyl)transferase] S-(3-methylbutanoyl)dihydrolipoyllysine + Thiamin diphosphate (R07602, EC 1.2.4.4). Catalysed by 2-oxoisovalerate dehydrogenase E1 component subunit alpha: pdhA; 2-oxoisovalerate dehydrogenase E1 component subunit beta: H7A72_14305.
3) [Dihydrolipoyllysine-residue (2-methylpropanoyl)transferase] S-(3-methylbutanoyl)dihydrolipoyllysine <=> 3-Methylbutanoyl-CoA + Enzyme N6-(dihydrolipoyl)lysine. 3-Methylbutanoyl-CoA + Enzyme N6-(dihydrolipoyl)lysine <=> CoA + [Dihydrolipoyllysine-residue (2-methylpropanoyl)transferase] S-(3-methylbutanoyl)dihydrolipoyllysine (R04097, EC 2.3.1.168). Catalysed by 2-oxoisovalerate dehydrogenase E2 component (dihydrolipoyl transacylase): H7A72_14300.
4) Enzyme N6-(dihydrolipoyl)lysine <=> Enzyme N6-(lipoyl)lysine. Reaction R07618 (lpdA), as in step 3 of module M00011.
5) From the product of step 3: 3-Methylbutanoyl-CoA <=> 3-Methylcrotonyl-CoA. 3-Methylbutanoyl-CoA + FAD <=> 3-Methylcrotonyl-CoA + FADH2 (R04095, EC 1.3.8.7). Catalysed by acyl-CoA dehydrogenase: H7A72_02570, H7A72_02625, H7A72_13995.
6) 3-Methylcrotonyl-CoA <=> 3-Methylglutaconyl-CoA. Reaction R04138.
7) 3-Methylglutaconyl-CoA <=> (S)-3-Hydroxy-3-methylglutaryl-CoA. Reaction R02085.
8) (S)-3-Hydroxy-3-methylglutaryl-CoA <=> Acetoacetate. (S)-3-Hydroxy-3-methylglutaryl-CoA <=> Acetyl-CoA + Acetoacetate (R01360, EC 4.1.3.4). Catalysed by hydroxymethylglutaryl-CoA lyase: H7A72_01885.

Menaquinone biosynthesis, chorismate (+ polyprenyl-PP) => menaquinol (module M00116, partly present):
1) Chorismate <=> Isochorismate (R01717, EC 5.4.4.2). Catalysed by menaquinone-specific isochorismate synthase: H7A72_02315.
2) Isochorismate <=> 2-Succinyl-5-enolpyruvyl-6-hydroxy-3-cyclohexene-1-carboxylate. Isochorismate + 2-Oxoglutarate <=> 2-Succinyl-5-enolpyruvyl-6-hydroxy-3-cyclohexene-1-carboxylate + CO2 (R08165, EC 2.2.1.9). Catalysed by 2-succinyl-5-enolpyruvyl-6-hydroxy-3-cyclohexene-1-carboxylate synthase: menD (H7A72_02310).
3) 2-Succinyl-5-enolpyruvyl-6-hydroxy-3-cyclohexene-1-carboxylate <=> (1R,6R)-6-Hydroxy-2-succinylcyclohexa-2,4-diene-1-carboxylate. Reaction R08166.
4) (1R,6R)-6-Hydroxy-2-succinylcyclohexa-2,4-diene-1-carboxylate <=> 2-Succinylbenzoate. 2-Succinylbenzoate + H2O <=> (1R,6R)-6-Hydroxy-2-succinylcyclohexa-2,4-diene-1-carboxylate (R04031, EC 4.2.1.113). Catalysed by o-succinylbenzoate synthase: H7A72_02295.
5) 2-Succinylbenzoate <=> 2-Succinylbenzoyl-CoA. ATP + 2-Succinylbenzoate + CoA <=> AMP + Diphosphate + 2-Succinylbenzoyl-CoA (R04030, EC 6.2.1.26). Catalysed by o-succinylbenzoate---CoA ligase: H7A72_02230.
6) 2-Succinylbenzoyl-CoA <=> 1,4-Dihydroxy-2-naphthoyl-CoA. 2-Succinylbenzoyl-CoA <=> 1,4-Dihydroxy-2-naphthoyl-CoA + H2O (R07263, EC 4.1.3.36). Catalysed by naphthoate synthase: H7A72_02270.
7) 1,4-Dihydroxy-2-naphthoyl-CoA <=> 1,4-Dihydroxy-2-naphthoate. Reaction R07262.
8) 1,4-Dihydroxy-2-naphthoate + all-trans-Polyprenyl diphosphate <=> Demethylmenaquinol. all-trans-Polyprenyl diphosphate + 1,4-Dihydroxy-2-naphthoate <=> Demethylmenaquinol + Diphosphate + CO2 (R10757, EC 2.5.1.74). Catalysed by 1,4-dihydroxy-2-naphthoate polyprenyltransferase: H7A72_02225.
9) Demethylmenaquinol <=> Menaquinol. Demethylmenaquinol + S-Adenosyl-L-methionine <=> Menaquinol + S-Adenosyl-L-homocysteine (R09736, EC 2.1.1.163). Catalysed by demethylmenaquinone methyltransferase / 2-methoxy-6-polyprenyl-1,4-benzoquinol methylase: H7A72_02320.

Shikimate pathway, phosphoenolpyruvate + erythrose-4P => chorismate (module M00022, partly present):
1) Phosphoenolpyruvate + D-Erythrose 4-phosphate <=> 2-Dehydro-3-deoxy-D-arabino-heptonate 7-phosphate. Phosphoenolpyruvate + D-Erythrose 4-phosphate + H2O <=> 2-Dehydro-3-deoxy-D-arabino-heptonate 7-phosphate + Orthophosphate (R01826, EC 2.5.1.54). Catalysed by 3-deoxy-7-phosphoheptulonate synthase: H7A72_06755.
2) 2-Dehydro-3-deoxy-D-arabino-heptonate 7-phosphate <=> 3-Dehydroquinate. 2-Dehydro-3-deoxy-D-arabino-heptonate 7-phosphate <=> 3-Dehydroquinate + Orthophosphate (R03083, EC 4.2.3.4). Catalysed by 3-dehydroquinate synthase: H7A72_08955.
3) 3-Dehydroquinate <=> 3-Dehydroshikimate. 3-Dehydroquinate <=> 3-Dehydroshikimate + H2O (R03084, EC 4.2.1.10). Catalysed by 3-dehydroquinate dehydratase II: aroQ (H7A72_14100).
4) 3-Dehydroshikimate <=> Shikimate. Reaction R02413.
5) Shikimate <=> Shikimate 3-phosphate. ATP + Shikimate <=> ADP + Shikimate 3-phosphate (R02412, EC 2.7.1.71). Catalysed by shikimate kinase: H7A72_08960.
6) Shikimate 3-phosphate <=> 5-O-(1-Carboxyvinyl)-3-phosphoshikimate. Phosphoenolpyruvate + Shikimate 3-phosphate <=> Orthophosphate + 5-O-(1-Carboxyvinyl)-3-phosphoshikimate (R03460, EC 2.5.1.19). Catalysed by 3-phosphoshikimate 1-carboxyvinyltransferase: aroA (H7A72_03785).
7) 5-O-(1-Carboxyvinyl)-3-phosphoshikimate <=> Chorismate. 5-O-(1-Carboxyvinyl)-3-phosphoshikimate <=> Chorismate + Orthophosphate (R01714, EC 4.2.3.5). Catalysed by chorismate synthase: aroC (H7A72_08965).

Tryptophan biosynthesis, chorismate => tryptophan (module M00023, partly present):
1) Chorismate <=> Anthranilate. Chorismate + Ammonia <=> Anthranilate + Pyruvate + H2O (R00985, EC 4.1.3.27). Catalysed by anthranilate synthase component I: H7A72_08750. Alternatively: Chorismate + L-Glutamine <=> Anthranilate + Pyruvate + L-Glutamate (R00986, EC 4.1.3.27). Catalysed by anthranilate synthase component I: H7A72_08750.
2) Anthranilate <=> N-(5-Phospho-D-ribosyl)anthranilate. N-(5-Phospho-D-ribosyl)anthranilate + Diphosphate <=> Anthranilate + 5-Phospho-alpha-D-ribose 1-diphosphate (R01073, EC 2.4.2.18). Catalysed by anthranilate phosphoribosyltransferase: trpD (H7A72_06670).
3) N-(5-Phospho-D-ribosyl)anthranilate <=> 1-(2-Carboxyphenylamino)-1-deoxy-D-ribulose 5-phosphate (R03509, EC 5.3.1.24). Catalysed by phosphoribosyl isomerase A: priA.
4) 1-(2-Carboxyphenylamino)-1-deoxy-D-ribulose 5-phosphate <=> Indoleglycerol phosphate. 1-(2-Carboxyphenylamino)-1-deoxy-D-ribulose 5-phosphate <=> Indoleglycerol phosphate + CO2 + H2O (R03508, EC 4.1.1.48). Catalysed by indole-3-glycerol phosphate synthase: trpC (H7A72_08740).
5) Indoleglycerol phosphate <=> L-Tryptophan. L-Serine + Indoleglycerol phosphate <=> L-Tryptophan + D-Glyceraldehyde 3-phosphate + H2O (R02722, EC 4.2.1.20). Catalysed by tryptophan synthase alpha chain: H7A72_08730; tryptophan synthase beta chain: trpB (H7A72_08735).

De novo pyrimidine biosynthesis, glutamine (+ PRPP) => UMP (module M00051, partly present):
1) L-Glutamine <=> Carbamoyl phosphate. 2 ATP + L-Glutamine + HCO3- + H2O <=> 2 ADP + Orthophosphate + L-Glutamate + Carbamoyl phosphate (R00575, EC 6.3.5.5). Catalysed by carbamoyl-phosphate synthase large subunit: carB (H7A72_08860); carbamoyl-phosphate synthase small subunit: carA (H7A72_08865).
